688246.3 (emmamglass/ProbioticsAndWomensHealth): Peptidoglycan biosynthesis
Organism: Hallella multisaccharivorax DSM 17128
6 reactions and 9 genes.
The model file names no subsystems; reactions are grouped by the subsystem or pathway that their identifiers have in BiGG, VMH, KEGG or MetaCyc, so a group may be only a fragment of its pathway.
Identifiers like hmo:HM1_1592 are KEGG genes, often of other species, which seem to stand in for this genome's matching genes.

reaction | equation | compartment | EC | gene rule | PMID
Udp-N-Acetylmuramoyl-L-Alanyl-D-Glutamyl-L-Lysine:Alanyl-D-Alanine Ligase (Adp-Forming) | UDP-N-acetylmuramoyl-L-alanyl-D-glutamyl-L-lysine + ATP + Ala-Ala <-> UDP-N-acetylmuramoyl-L-alanyl-D-glutamyl-L-lysyl-D-alanyl-D-alanine + ADP + Phosphate + H+ | cytosol | 6.3.2.10 | hmo:HM1_1592 or slac:SKTS_14590 or pdt:Prede_0128 | -
Undecaprenyl-diphosphate phosphohydrolase | Bactoprenyl diphosphate + H2O -> Phosphate + 2 H+ + Undecaprenylphosphate | cytosol | 3.6.1.27 | pdt:Prede_2317 or pdt:Prede_2635 or pmz:HMPREF0659_A5486 | -
Udpmurac(Oyl-L-Ala-D-Gamma-Glu-L-Lys-D-Ala-D-Ala):Undecaprenyl-Phosphate Phospho-N-Acetylmuramoyl-Pentapeptide-Transferase | Undecaprenylphosphate + UDPMurAc(oyl-L-Ala-D-gamma-Glu-L-Lys-D-Ala-D-Ala) <-> MurAc(oyl-L-Ala-D-gamma-Glu-L-Lys-D-Ala-D-Ala)-diphospho- undecaprenol + UMP | cytosol | 2.7.8.13 | pdt:Prede_0102 | -
Udp-N-Acetylmuramoyl-L-Alanyl-Gamma-D-Glutamyl-Meso-2,6-Diaminopimeloyl-D-Alanyl-D-Alanine:Undecaprenyl-Phosphate Phospho-N-Acetylmuramoyl-Pentapeptide-Transferase | UDP-N-acetylmuramoyl-L-alanyl-D-glutamyl-6-carboxy-L-lysyl-D-alanyl- D-alanine + Undecaprenylphosphate <-> Undecaprenyl-diphospho-N-acetylmuramoyl-L-alanyl-D-glutamyl-meso-2-6-diaminopimeloyl-D-alanyl-D-alanine + UMP | cytosol | 2.7.8.13 | pdt:Prede_0102 | -
Udp-N-Acetyl-D-Glucosamine:Undecaprenyl-Diphospho-N-Acetylmuramoyl-L-Alanyl-Gamma-D-Glutamyl-Meso-2,6-Diaminopimeloyl-D-Alanyl-D-Alanine 4-Beta-N-Acetylglucosaminlytransferase | Undecaprenyl-diphospho-N-acetylmuramoyl-L-alanyl-D-glutamyl-meso-2-6-diaminopimeloyl-D-alanyl-D-alanine + UDP-N-acetylglucosamine <-> Undecaprenyl-diphospho-N-acetylmuramoyl--N-acetylglucosamine-L-ala-D-glu-meso-2-6-diaminopimeloyl-D-ala-D-ala + UDP | cytosol | 2.4.1.227 | lxy:O159_16300 or pdt:Prede_0099 | -
Udp-N-Acetyl-D-Glucosamine:N-Acetyl-Alpha-D-Muramyl(Oyl-L-Ala-Gamma-D-Glu-L-Lys-D-Ala-D-Ala)-Diphosphoundecaprenol 4-Beta-N-Acetylglucosaminlytransferase | UDP-N-acetylglucosamine + MurAc(oyl-L-Ala-D-gamma-Glu-L-Lys-D-Ala-D-Ala)-diphospho- undecaprenol <-> Undecaprenyl-diphospho-N-acetylmuramoyl-(N-acetylglucosamine)-L-alanyl-gamma-D-glutamyl-L-lysyl-D-alanyl-D-alanine + UDP | cytosol | 2.4.1.227 | lxy:O159_16300 or pdt:Prede_0099 | -